A KEGG organism pathway
Organism: Pontibacillus sp. ALD_SL1 (Prokaryotes > Bacteria > Bacilli > Pontibacillus)
Genes are placed on KEGG's reference pathway by orthology. The organism may not use every step.
Only part of this genome's gene assignments is listed here.

[Reaction sequence 1 (genes listed for only part of it)]
1. Acetyl-[acyl-carrier protein] + Malonyl-[acyl-carrier protein] => Acetoacetyl-[acp]. Acetyl-[acyl-carrier protein] + Malonyl-[acyl-carrier protein] <=> Acetoacetyl-[acp] + CO2 + Acyl-carrier protein (R04355, EC 2.3.1.179). Catalysed by 3-oxoacyl-[acyl-carrier-protein] synthase II: fabF (IMZ31_04350).
2. Acetoacetyl-[acp] => (3R)-3-Hydroxybutanoyl-[acyl-carrier protein]. Reaction R04533.
3. (3R)-3-Hydroxybutanoyl-[acyl-carrier protein] => But-2-enoyl-[acyl-carrier protein]. (3R)-3-Hydroxybutanoyl-[acyl-carrier protein] <=> But-2-enoyl-[acyl-carrier protein] + H2O (R04428, EC 4.2.1.59). Catalysed by 3-hydroxyacyl-[acyl-carrier-protein] dehydratase: fabZ (IMZ31_17410).
4. But-2-enoyl-[acyl-carrier protein] => Butyryl-[acp]. Butyryl-[acp] + NAD+ <=> But-2-enoyl-[acyl-carrier protein] + NADH + H+ (R04429, EC 1.3.1.9). Catalysed by enoyl-[acyl-carrier protein] reductase I: fabI (IMZ31_04520), fabI (IMZ31_14820); enoyl-[acyl-carrier protein] reductase II: IMZ31_11425. Alternatively: Butyryl-[acp] + NADP+ <=> But-2-enoyl-[acyl-carrier protein] + NADPH + H+ (R04430, EC 1.3.1.10). Catalysed by enoyl-[acyl-carrier protein] reductase I: fabI.
5. Butyryl-[acp] + Malonyl-[acyl-carrier protein] => 3-Oxohexanoyl-[acp]. Butyryl-[acp] + Malonyl-[acyl-carrier protein] <=> 3-Oxohexanoyl-[acp] + CO2 + Acyl-carrier protein (R04952, EC 2.3.1.179). Catalysed by 3-oxoacyl-[acyl-carrier-protein] synthase II: fabF.
6. 3-Oxohexanoyl-[acp] => (3R)-3-Hydroxyhexanoyl-[acyl-carrier protein]. Reaction R04953.
7. (3R)-3-Hydroxyhexanoyl-[acyl-carrier protein] => trans-Hex-2-enoyl-[acp]. (3R)-3-Hydroxyhexanoyl-[acyl-carrier protein] <=> trans-Hex-2-enoyl-[acp] + H2O (R04954, EC 4.2.1.59). Catalysed by 3-hydroxyacyl-[acyl-carrier-protein] dehydratase: fabZ.
8. trans-Hex-2-enoyl-[acp] => Hexanoyl-[acp]. Hexanoyl-[acp] + NAD+ <=> trans-Hex-2-enoyl-[acp] + NADH + H+ (R04955, EC 1.3.1.9). Catalysed by enoyl-[acyl-carrier protein] reductase I: fabI; enoyl-[acyl-carrier protein] reductase II: IMZ31_11425. Alternatively: Hexanoyl-[acp] + NADP+ <=> trans-Hex-2-enoyl-[acp] + NADPH + H+ (R04956, EC 1.3.1.10). Catalysed by enoyl-[acyl-carrier protein] reductase I: fabI.
9. Hexanoyl-[acp] + Malonyl-[acyl-carrier protein] => 3-Oxooctanoyl-[acp]. Hexanoyl-[acp] + Malonyl-[acyl-carrier protein] <=> 3-Oxooctanoyl-[acp] + CO2 + Acyl-carrier protein (R04957, EC 2.3.1.179). Catalysed by 3-oxoacyl-[acyl-carrier-protein] synthase II: fabF.
10. 3-Oxooctanoyl-[acp] => (3R)-3-Hydroxyoctanoyl-[acyl-carrier protein]. Reaction R04536.
11. (3R)-3-Hydroxyoctanoyl-[acyl-carrier protein] => trans-Oct-2-enoyl-[acp]. (3R)-3-Hydroxyoctanoyl-[acyl-carrier protein] <=> trans-Oct-2-enoyl-[acp] + H2O (R04537, EC 4.2.1.59). Catalysed by 3-hydroxyacyl-[acyl-carrier-protein] dehydratase: fabZ.
12. trans-Oct-2-enoyl-[acp] => Octanoyl-[acp]. Octanoyl-[acp] + NAD+ <=> trans-Oct-2-enoyl-[acp] + NADH + H+ (R04958, EC 1.3.1.9). Catalysed by enoyl-[acyl-carrier protein] reductase I: fabI; enoyl-[acyl-carrier protein] reductase II: IMZ31_11425. Alternatively: Octanoyl-[acp] + NADP+ <=> trans-Oct-2-enoyl-[acp] + NADPH + H+ (R04959, EC 1.3.1.10). Catalysed by enoyl-[acyl-carrier protein] reductase I: fabI.
13. Octanoyl-[acp] + Malonyl-[acyl-carrier protein] => 3-Oxodecanoyl-[acp]. Octanoyl-[acp] + Malonyl-[acyl-carrier protein] <=> 3-Oxodecanoyl-[acp] + CO2 + Acyl-carrier protein (R04960, EC 2.3.1.179). Catalysed by 3-oxoacyl-[acyl-carrier-protein] synthase II: fabF.
14. 3-Oxodecanoyl-[acp] => (3R)-3-Hydroxydecanoyl-[acyl-carrier protein]. Reaction R04534.
15. (3R)-3-Hydroxydecanoyl-[acyl-carrier protein] => trans-Dec-2-enoyl-[acp]. (3R)-3-Hydroxydecanoyl-[acyl-carrier protein] <=> trans-Dec-2-enoyl-[acp] + H2O (R04535, EC 4.2.1.59). Catalysed by 3-hydroxyacyl-[acyl-carrier-protein] dehydratase: fabZ.
16. trans-Dec-2-enoyl-[acp] => Decanoyl-[acp]. Decanoyl-[acp] + NAD+ <=> trans-Dec-2-enoyl-[acp] + NADH + H+ (R04961, EC 1.3.1.9). Catalysed by enoyl-[acyl-carrier protein] reductase I: fabI; enoyl-[acyl-carrier protein] reductase II: IMZ31_11425. Alternatively: Decanoyl-[acp] + NADP+ <=> trans-Dec-2-enoyl-[acp] + NADPH + H+ (R04962, EC 1.3.1.10). Catalysed by enoyl-[acyl-carrier protein] reductase I: fabI.
17. Decanoyl-[acp] + Malonyl-[acyl-carrier protein] => 3-Oxododecanoyl-[acp]. Decanoyl-[acp] + Malonyl-[acyl-carrier protein] <=> 3-Oxododecanoyl-[acp] + CO2 + Acyl-carrier protein (R04963, EC 2.3.1.179). Catalysed by 3-oxoacyl-[acyl-carrier-protein] synthase II: fabF.
18. 3-Oxododecanoyl-[acp] => (3R)-3-Hydroxydodecanoyl-[acyl-carrier protein]. Reaction R04964.
19. (3R)-3-Hydroxydodecanoyl-[acyl-carrier protein] => trans-Dodec-2-enoyl-[acp]. (3R)-3-Hydroxydodecanoyl-[acyl-carrier protein] <=> trans-Dodec-2-enoyl-[acp] + H2O (R04965, EC 4.2.1.59). Catalysed by 3-hydroxyacyl-[acyl-carrier-protein] dehydratase: fabZ.
20. trans-Dodec-2-enoyl-[acp] => Dodecanoyl-[acyl-carrier protein]. Dodecanoyl-[acyl-carrier protein] + NAD+ <=> trans-Dodec-2-enoyl-[acp] + NADH + H+ (R04724, EC 1.3.1.9). Catalysed by enoyl-[acyl-carrier protein] reductase I: fabI; enoyl-[acyl-carrier protein] reductase II: IMZ31_11425. Alternatively: Dodecanoyl-[acyl-carrier protein] + NADP+ <=> trans-Dodec-2-enoyl-[acp] + NADPH + H+ (R04725, EC 1.3.1.10). Catalysed by enoyl-[acyl-carrier protein] reductase I: fabI.
21. Dodecanoyl-[acyl-carrier protein] + Malonyl-[acyl-carrier protein] => 3-Oxotetradecanoyl-[acp]. Dodecanoyl-[acyl-carrier protein] + Malonyl-[acyl-carrier protein] <=> 3-Oxotetradecanoyl-[acp] + CO2 + Acyl-carrier protein (R04726, EC 2.3.1.179). Catalysed by 3-oxoacyl-[acyl-carrier-protein] synthase II: fabF.
22. 3-Oxotetradecanoyl-[acp] => (3R)-3-Hydroxytetradecanoyl-[acyl-carrier protein]. Reaction R04566.
23. (3R)-3-Hydroxytetradecanoyl-[acyl-carrier protein] => trans-Tetradec-2-enoyl-[acp]. (3R)-3-Hydroxytetradecanoyl-[acyl-carrier protein] <=> trans-Tetradec-2-enoyl-[acp] + H2O (R04568, EC 4.2.1.59). Catalysed by 3-hydroxyacyl-[acyl-carrier-protein] dehydratase: fabZ.
24. trans-Tetradec-2-enoyl-[acp] => Tetradecanoyl-[acp]. Tetradecanoyl-[acp] + NAD+ <=> trans-Tetradec-2-enoyl-[acp] + NADH + H+ (R04966, EC 1.3.1.9). Catalysed by enoyl-[acyl-carrier protein] reductase I: fabI; enoyl-[acyl-carrier protein] reductase II: IMZ31_11425. Alternatively: Tetradecanoyl-[acp] + NADP+ <=> trans-Tetradec-2-enoyl-[acp] + NADPH + H+ (R04967, EC 1.3.1.10). Catalysed by enoyl-[acyl-carrier protein] reductase I: fabI.
25. Tetradecanoyl-[acp] + Malonyl-[acyl-carrier protein] => 3-Oxohexadecanoyl-[acp]. Tetradecanoyl-[acp] + Malonyl-[acyl-carrier protein] <=> 3-Oxohexadecanoyl-[acp] + CO2 + Acyl-carrier protein (R04968, EC 2.3.1.179). Catalysed by 3-oxoacyl-[acyl-carrier-protein] synthase II: fabF.
26. 3-Oxohexadecanoyl-[acp] => (3R)-3-Hydroxypalmitoyl-[acyl-carrier protein]. Reaction R04543.
27. (3R)-3-Hydroxypalmitoyl-[acyl-carrier protein] => trans-Hexadec-2-enoyl-[acp]. (3R)-3-Hydroxypalmitoyl-[acyl-carrier protein] <=> trans-Hexadec-2-enoyl-[acp] + H2O (R04544, EC 4.2.1.59). Catalysed by 3-hydroxyacyl-[acyl-carrier-protein] dehydratase: fabZ.
28. trans-Hexadec-2-enoyl-[acp] => Hexadecanoyl-[acp]. Hexadecanoyl-[acp] + NAD+ <=> trans-Hexadec-2-enoyl-[acp] + NADH + H+ (R04969, EC 1.3.1.9). Catalysed by enoyl-[acyl-carrier protein] reductase I: fabI; enoyl-[acyl-carrier protein] reductase II: IMZ31_11425. Alternatively: Hexadecanoyl-[acp] + NADP+ <=> trans-Hexadec-2-enoyl-[acp] + NADPH + H+ (R04970, EC 1.3.1.10). Catalysed by enoyl-[acyl-carrier protein] reductase I: fabI.

[Further reactions]
trans-Hexadec-2-enoyl-CoA <=> (S)-3-Hydroxyhexadecanoyl-CoA. (S)-3-Hydroxyhexadecanoyl-CoA <=> trans-Hexadec-2-enoyl-CoA + H2O (R04738, EC 4.2.1.17). Catalysed by enoyl-CoA hydratase: IMZ31_13900.
trans-Tetradec-2-enoyl-CoA <=> (S)-3-Hydroxytetradecanoyl-CoA. (S)-3-Hydroxytetradecanoyl-CoA <=> trans-Tetradec-2-enoyl-CoA + H2O (R04740, EC 4.2.1.17). Catalysed by enoyl-CoA hydratase: IMZ31_13900.
2-trans-Dodecenoyl-CoA <=> (S)-3-Hydroxydodecanoyl-CoA. (S)-3-Hydroxydodecanoyl-CoA <=> 2-trans-Dodecenoyl-CoA + H2O (R04170, EC 4.2.1.17). Catalysed by enoyl-CoA hydratase: IMZ31_13900.
trans-Dec-2-enoyl-CoA <=> (S)-Hydroxydecanoyl-CoA. (S)-Hydroxydecanoyl-CoA <=> trans-Dec-2-enoyl-CoA + H2O (R04744, EC 4.2.1.17). Catalysed by enoyl-CoA hydratase: IMZ31_13900.
trans-Oct-2-enoyl-CoA <=> (S)-3-Hydroxyoctanoyl-CoA. (S)-3-Hydroxyoctanoyl-CoA <=> trans-Oct-2-enoyl-CoA + H2O (R04746, EC 4.2.1.17). Catalysed by enoyl-CoA hydratase: IMZ31_13900.
3-Oxohexanoyl-CoA <=> Butanoyl-CoA + Acetyl-CoA. Acetyl-CoA + Butanoyl-CoA <=> CoA + 3-Oxohexanoyl-CoA (R01177, EC 2.3.1.9). Catalysed by acetyl-CoA C-acetyltransferase: IMZ31_17710.
Crotonoyl-CoA <=> (S)-3-Hydroxybutanoyl-CoA. (S)-3-Hydroxybutanoyl-CoA <=> Crotonoyl-CoA + H2O (R03026, EC 4.2.1.17). Catalysed by enoyl-CoA hydratase: IMZ31_13900.
Acetoacetyl-CoA <=> Acetyl-CoA. 2 Acetyl-CoA <=> CoA + Acetoacetyl-CoA (R00238, EC 2.3.1.9). Catalysed by acetyl-CoA C-acetyltransferase: IMZ31_17710.
Malonyl-CoA => Malonyl-[acyl-carrier protein]. Malonyl-CoA + Acyl-carrier protein <=> CoA + Malonyl-[acyl-carrier protein] (R01626, EC 2.3.1.39). Catalysed by [acyl-carrier-protein] S-malonyltransferase: fabD (IMZ31_08355).
Hexadecanoic acid => Palmitoyl-CoA. ATP + Hexadecanoic acid + CoA <=> AMP + Palmitoyl-CoA + Diphosphate (R01280, EC 6.2.1.3). Catalysed by long-chain-fatty-acid---CoA ligase: IMZ31_13910.
Hexadecanoyl-[acp] => 3-Oxostearoyl-[acp]. Hexadecanoyl-[acp] + Malonyl-[acyl-carrier protein] <=> 3-Oxostearoyl-[acp] + Acyl-carrier protein + CO2 (R07762, EC 2.3.1.179). Catalysed by 3-oxoacyl-[acyl-carrier-protein] synthase II: fabF.
(3R)-3-Hydroxyoctadecanoyl-[acyl-carrier protein] => (2E)-Octadecenoyl-[acp]. (3R)-3-Hydroxyoctadecanoyl-[acyl-carrier protein] <=> (2E)-Octadecenoyl-[acp] + H2O (R07764, EC 2.3.1.-, 4.2.1.-). Catalysed by 3-hydroxyacyl-[acyl-carrier-protein] dehydratase: fabZ.
(2E)-Octadecenoyl-[acp] => Octadecanoyl-[acyl-carrier protein]. (2E)-Octadecenoyl-[acp] + NADH + H+ <=> Octadecanoyl-[acyl-carrier protein] + NAD+ (R07765, EC 1.3.1.9). Catalysed by enoyl-[acyl-carrier protein] reductase I: fabI; enoyl-[acyl-carrier protein] reductase II: IMZ31_11425.

Name of this pathway: Fatty acid metabolism - Pontibacillus sp. ALD_SL1
KEGG pathway pona01212
Class: Pathway map

[Modules complete in this genome]
beta-Oxidation, acyl-CoA synthesis (M00086)
Fatty acid biosynthesis, elongation (M00083)
beta-Oxidation (M00087)
